dec_sp_cf (Porthmeus/MeMoMe): (43) Vitamin B5- coenzyme A biosynthesis I
Organism: an organism or community that the file does not name
5 reactions.

reaction | equation | compartment | EC | gene rule | PMID
phosphopantothenate-cysteine ligase | CTP + 4-phosphopantothenate + L-Cysteine → PPi + CMP + (R)-4'-Phosphopantothenoyl-L-cysteine + H+ | cytosol | 6.3.2.5 | - | -
N-[(R)-4'-Phosphopantothenoyl]-L-cysteine carboxy-lyase | H+ + (R)-4'-Phosphopantothenoyl-L-cysteine → CO2 + Phosphopantetheine | cytosol | 4.1.1.36 | - | -
ATP:pantetheine-4'-phosphate adenylyltransferase | ATP + Phosphopantetheine + H+ ⇌ Dephospho-CoA + PPi | cytosol | 2.7.7.3 | - | -
ATP:dephospho-CoA 3'-phosphotransferase | Dephospho-CoA + ATP → ADP + CoA + H+ | cytosol | 2.7.1.24 | - | -
(R)-4'-Phosphopantothenate:L-cysteine ligase | 4-phosphopantothenate + ATP + L-Cysteine → PPi + AMP + (R)-4'-Phosphopantothenoyl-L-cysteine + H+ | cytosol | 6.3.2.5, 6.3.2.51 | - | -